# Metabolic pathways - Endosymbiont of Bathymodiolus septemdierum (part 1 of 5)
KEGG pathway ebh01100
Organism: Endosymbiont of Bathymodiolus septemdierum (Prokaryotes > Bacteria > other Gammaproteobacteria > unclassified Gammaproteobacteria)
Derived from the reference map by orthology, which does not show that the pathway is active here.
Class: Pathway map

[Fatty acid biosynthesis, elongation (module M00083, complete in this genome)]
1) Acetyl-[acyl-carrier protein] + Malonyl-[acyl-carrier protein] <=> Acetoacetyl-[acp]. Acetyl-[acyl-carrier protein] + Malonyl-[acyl-carrier protein] <=> Acetoacetyl-[acp] + CO2 + Acyl-carrier protein (R04355, EC 2.3.1.179, 2.3.1.41). Catalysed by 3-oxoacyl-[acyl-carrier-protein] synthase I: BSEPE_0137, BSEPE_1340; 3-oxoacyl-[acyl-carrier-protein] synthase II: fabF (BSEPE_0913).
2) Acetoacetyl-[acp] <=> (3R)-3-Hydroxybutanoyl-[acyl-carrier protein]. (3R)-3-Hydroxybutanoyl-[acyl-carrier protein] + NADP+ <=> Acetoacetyl-[acp] + NADPH + H+ (R04533, EC 1.1.1.100). Catalysed by 3-oxoacyl-[acyl-carrier protein] reductase: BSEPE_1291, BSEPE_1337.
3) (3R)-3-Hydroxybutanoyl-[acyl-carrier protein] <=> But-2-enoyl-[acyl-carrier protein]. (3R)-3-Hydroxybutanoyl-[acyl-carrier protein] <=> But-2-enoyl-[acyl-carrier protein] + H2O (R04428, EC 4.2.1.59). Catalysed by 3-hydroxyacyl-[acyl-carrier protein] dehydratase / trans-2-decenoyl-[acyl-carrier protein] isomerase: BSEPE_0138; 3-hydroxyacyl-[acyl-carrier-protein] dehydratase: BSEPE_0902.
4) But-2-enoyl-[acyl-carrier protein] <=> Butyryl-[acp]. Butyryl-[acp] + NAD+ <=> But-2-enoyl-[acyl-carrier protein] + NADH + H+ (R04429, EC 1.3.1.9). Catalysed by enoyl-[acyl-carrier protein] reductase I: fabI (BSEPE_0513). Alternatively: Butyryl-[acp] + NADP+ <=> But-2-enoyl-[acyl-carrier protein] + NADPH + H+ (R04430, EC 1.3.1.10). Catalysed by enoyl-[acyl-carrier protein] reductase I: fabI.
5) Butyryl-[acp] + Malonyl-[acyl-carrier protein] <=> 3-Oxohexanoyl-[acp]. Butyryl-[acp] + Malonyl-[acyl-carrier protein] <=> 3-Oxohexanoyl-[acp] + CO2 + Acyl-carrier protein (R04952, EC 2.3.1.179, 2.3.1.41). Catalysed by 3-oxoacyl-[acyl-carrier-protein] synthase I: BSEPE_0137, BSEPE_1340; 3-oxoacyl-[acyl-carrier-protein] synthase II: fabF.
6) 3-Oxohexanoyl-[acp] <=> (3R)-3-Hydroxyhexanoyl-[acyl-carrier protein]. (3R)-3-Hydroxyhexanoyl-[acyl-carrier protein] + NADP+ <=> 3-Oxohexanoyl-[acp] + NADPH + H+ (R04953, EC 1.1.1.100). Catalysed by 3-oxoacyl-[acyl-carrier protein] reductase: BSEPE_1291, BSEPE_1337.
7) (3R)-3-Hydroxyhexanoyl-[acyl-carrier protein] <=> trans-Hex-2-enoyl-[acp]. (3R)-3-Hydroxyhexanoyl-[acyl-carrier protein] <=> trans-Hex-2-enoyl-[acp] + H2O (R04954, EC 4.2.1.59). Catalysed by 3-hydroxyacyl-[acyl-carrier protein] dehydratase / trans-2-decenoyl-[acyl-carrier protein] isomerase: BSEPE_0138; 3-hydroxyacyl-[acyl-carrier-protein] dehydratase: BSEPE_0902.
8) trans-Hex-2-enoyl-[acp] <=> Hexanoyl-[acp]. Hexanoyl-[acp] + NAD+ <=> trans-Hex-2-enoyl-[acp] + NADH + H+ (R04955, EC 1.3.1.9). Catalysed by enoyl-[acyl-carrier protein] reductase I: fabI. Alternatively: Hexanoyl-[acp] + NADP+ <=> trans-Hex-2-enoyl-[acp] + NADPH + H+ (R04956, EC 1.3.1.10). Catalysed by enoyl-[acyl-carrier protein] reductase I: fabI.
9) Hexanoyl-[acp] + Malonyl-[acyl-carrier protein] <=> 3-Oxooctanoyl-[acp]. Hexanoyl-[acp] + Malonyl-[acyl-carrier protein] <=> 3-Oxooctanoyl-[acp] + CO2 + Acyl-carrier protein (R04957, EC 2.3.1.179, 2.3.1.41). Catalysed by 3-oxoacyl-[acyl-carrier-protein] synthase I: BSEPE_0137, BSEPE_1340; 3-oxoacyl-[acyl-carrier-protein] synthase II: fabF.
10) 3-Oxooctanoyl-[acp] <=> (3R)-3-Hydroxyoctanoyl-[acyl-carrier protein]. (3R)-3-Hydroxyoctanoyl-[acyl-carrier protein] + NADP+ <=> 3-Oxooctanoyl-[acp] + NADPH + H+ (R04536, EC 1.1.1.100). Catalysed by 3-oxoacyl-[acyl-carrier protein] reductase: BSEPE_1291, BSEPE_1337.
11) (3R)-3-Hydroxyoctanoyl-[acyl-carrier protein] <=> trans-Oct-2-enoyl-[acp]. (3R)-3-Hydroxyoctanoyl-[acyl-carrier protein] <=> trans-Oct-2-enoyl-[acp] + H2O (R04537, EC 4.2.1.59). Catalysed by 3-hydroxyacyl-[acyl-carrier protein] dehydratase / trans-2-decenoyl-[acyl-carrier protein] isomerase: BSEPE_0138; 3-hydroxyacyl-[acyl-carrier-protein] dehydratase: BSEPE_0902.
12) trans-Oct-2-enoyl-[acp] <=> Octanoyl-[acp]. Octanoyl-[acp] + NAD+ <=> trans-Oct-2-enoyl-[acp] + NADH + H+ (R04958, EC 1.3.1.9). Catalysed by enoyl-[acyl-carrier protein] reductase I: fabI. Alternatively: Octanoyl-[acp] + NADP+ <=> trans-Oct-2-enoyl-[acp] + NADPH + H+ (R04959, EC 1.3.1.10). Catalysed by enoyl-[acyl-carrier protein] reductase I: fabI.
13) Octanoyl-[acp] + Malonyl-[acyl-carrier protein] <=> 3-Oxodecanoyl-[acp]. Octanoyl-[acp] + Malonyl-[acyl-carrier protein] <=> 3-Oxodecanoyl-[acp] + CO2 + Acyl-carrier protein (R04960, EC 2.3.1.179, 2.3.1.41). Catalysed by 3-oxoacyl-[acyl-carrier-protein] synthase I: BSEPE_0137, BSEPE_1340; 3-oxoacyl-[acyl-carrier-protein] synthase II: fabF.
14) 3-Oxodecanoyl-[acp] <=> (3R)-3-Hydroxydecanoyl-[acyl-carrier protein]. (3R)-3-Hydroxydecanoyl-[acyl-carrier protein] + NADP+ <=> 3-Oxodecanoyl-[acp] + NADPH (R04534, EC 1.1.1.100). Catalysed by 3-oxoacyl-[acyl-carrier protein] reductase: BSEPE_1291, BSEPE_1337.
15) (3R)-3-Hydroxydecanoyl-[acyl-carrier protein] <=> trans-Dec-2-enoyl-[acp]. (3R)-3-Hydroxydecanoyl-[acyl-carrier protein] <=> trans-Dec-2-enoyl-[acp] + H2O (R04535, EC 4.2.1.59). Catalysed by 3-hydroxyacyl-[acyl-carrier protein] dehydratase / trans-2-decenoyl-[acyl-carrier protein] isomerase: BSEPE_0138; 3-hydroxyacyl-[acyl-carrier-protein] dehydratase: BSEPE_0902.
16) trans-Dec-2-enoyl-[acp] <=> Decanoyl-[acp]. Decanoyl-[acp] + NAD+ <=> trans-Dec-2-enoyl-[acp] + NADH + H+ (R04961, EC 1.3.1.9). Catalysed by enoyl-[acyl-carrier protein] reductase I: fabI. Alternatively: Decanoyl-[acp] + NADP+ <=> trans-Dec-2-enoyl-[acp] + NADPH + H+ (R04962, EC 1.3.1.10). Catalysed by enoyl-[acyl-carrier protein] reductase I: fabI.
17) Decanoyl-[acp] + Malonyl-[acyl-carrier protein] <=> 3-Oxododecanoyl-[acp]. Decanoyl-[acp] + Malonyl-[acyl-carrier protein] <=> 3-Oxododecanoyl-[acp] + CO2 + Acyl-carrier protein (R04963, EC 2.3.1.179, 2.3.1.41). Catalysed by 3-oxoacyl-[acyl-carrier-protein] synthase I: BSEPE_0137, BSEPE_1340; 3-oxoacyl-[acyl-carrier-protein] synthase II: fabF.
18) 3-Oxododecanoyl-[acp] <=> (3R)-3-Hydroxydodecanoyl-[acyl-carrier protein]. (3R)-3-Hydroxydodecanoyl-[acyl-carrier protein] + NADP+ <=> 3-Oxododecanoyl-[acp] + NADPH + H+ (R04964, EC 1.1.1.100). Catalysed by 3-oxoacyl-[acyl-carrier protein] reductase: BSEPE_1291, BSEPE_1337.
19) (3R)-3-Hydroxydodecanoyl-[acyl-carrier protein] <=> trans-Dodec-2-enoyl-[acp]. (3R)-3-Hydroxydodecanoyl-[acyl-carrier protein] <=> trans-Dodec-2-enoyl-[acp] + H2O (R04965, EC 4.2.1.59). Catalysed by 3-hydroxyacyl-[acyl-carrier protein] dehydratase / trans-2-decenoyl-[acyl-carrier protein] isomerase: BSEPE_0138; 3-hydroxyacyl-[acyl-carrier-protein] dehydratase: BSEPE_0902.
20) trans-Dodec-2-enoyl-[acp] <=> Dodecanoyl-[acyl-carrier protein]. Dodecanoyl-[acyl-carrier protein] + NAD+ <=> trans-Dodec-2-enoyl-[acp] + NADH + H+ (R04724, EC 1.3.1.9). Catalysed by enoyl-[acyl-carrier protein] reductase I: fabI. Alternatively: Dodecanoyl-[acyl-carrier protein] + NADP+ <=> trans-Dodec-2-enoyl-[acp] + NADPH + H+ (R04725, EC 1.3.1.10). Catalysed by enoyl-[acyl-carrier protein] reductase I: fabI.
21) Dodecanoyl-[acyl-carrier protein] + Malonyl-[acyl-carrier protein] <=> 3-Oxotetradecanoyl-[acp]. Dodecanoyl-[acyl-carrier protein] + Malonyl-[acyl-carrier protein] <=> 3-Oxotetradecanoyl-[acp] + CO2 + Acyl-carrier protein (R04726, EC 2.3.1.179, 2.3.1.41). Catalysed by 3-oxoacyl-[acyl-carrier-protein] synthase I: BSEPE_0137, BSEPE_1340; 3-oxoacyl-[acyl-carrier-protein] synthase II: fabF.
22) 3-Oxotetradecanoyl-[acp] <=> (3R)-3-Hydroxytetradecanoyl-[acyl-carrier protein]. (3R)-3-Hydroxytetradecanoyl-[acyl-carrier protein] + NADP+ <=> 3-Oxotetradecanoyl-[acp] + NADPH + H+ (R04566, EC 1.1.1.100). Catalysed by 3-oxoacyl-[acyl-carrier protein] reductase: BSEPE_1291, BSEPE_1337.
23) (3R)-3-Hydroxytetradecanoyl-[acyl-carrier protein] <=> trans-Tetradec-2-enoyl-[acp]. (3R)-3-Hydroxytetradecanoyl-[acyl-carrier protein] <=> trans-Tetradec-2-enoyl-[acp] + H2O (R04568, EC 4.2.1.59). Catalysed by 3-hydroxyacyl-[acyl-carrier protein] dehydratase / trans-2-decenoyl-[acyl-carrier protein] isomerase: BSEPE_0138; 3-hydroxyacyl-[acyl-carrier-protein] dehydratase: BSEPE_0902.
24) trans-Tetradec-2-enoyl-[acp] <=> Tetradecanoyl-[acp]. Tetradecanoyl-[acp] + NAD+ <=> trans-Tetradec-2-enoyl-[acp] + NADH + H+ (R04966, EC 1.3.1.9). Catalysed by enoyl-[acyl-carrier protein] reductase I: fabI. Alternatively: Tetradecanoyl-[acp] + NADP+ <=> trans-Tetradec-2-enoyl-[acp] + NADPH + H+ (R04967, EC 1.3.1.10). Catalysed by enoyl-[acyl-carrier protein] reductase I: fabI.
25) Tetradecanoyl-[acp] + Malonyl-[acyl-carrier protein] <=> 3-Oxohexadecanoyl-[acp]. Tetradecanoyl-[acp] + Malonyl-[acyl-carrier protein] <=> 3-Oxohexadecanoyl-[acp] + CO2 + Acyl-carrier protein (R04968, EC 2.3.1.179, 2.3.1.41). Catalysed by 3-oxoacyl-[acyl-carrier-protein] synthase I: BSEPE_0137, BSEPE_1340; 3-oxoacyl-[acyl-carrier-protein] synthase II: fabF.
26) 3-Oxohexadecanoyl-[acp] <=> (3R)-3-Hydroxypalmitoyl-[acyl-carrier protein]. (3R)-3-Hydroxypalmitoyl-[acyl-carrier protein] + NADP+ <=> 3-Oxohexadecanoyl-[acp] + NADPH + H+ (R04543, EC 1.1.1.100). Catalysed by 3-oxoacyl-[acyl-carrier protein] reductase: BSEPE_1291, BSEPE_1337.
27) (3R)-3-Hydroxypalmitoyl-[acyl-carrier protein] <=> trans-Hexadec-2-enoyl-[acp]. (3R)-3-Hydroxypalmitoyl-[acyl-carrier protein] <=> trans-Hexadec-2-enoyl-[acp] + H2O (R04544, EC 4.2.1.59). Catalysed by 3-hydroxyacyl-[acyl-carrier protein] dehydratase / trans-2-decenoyl-[acyl-carrier protein] isomerase: BSEPE_0138; 3-hydroxyacyl-[acyl-carrier-protein] dehydratase: BSEPE_0902.
28) trans-Hexadec-2-enoyl-[acp] <=> Hexadecanoyl-[acp]. Hexadecanoyl-[acp] + NAD+ <=> trans-Hexadec-2-enoyl-[acp] + NADH + H+ (R04969, EC 1.3.1.9). Catalysed by enoyl-[acyl-carrier protein] reductase I: fabI. Alternatively: Hexadecanoyl-[acp] + NADP+ <=> trans-Hexadec-2-enoyl-[acp] + NADPH + H+ (R04970, EC 1.3.1.10). Catalysed by enoyl-[acyl-carrier protein] reductase I: fabI.

[Valine/isoleucine biosynthesis, pyruvate => valine / 2-oxobutanoate => isoleucine (module M00019, complete in this genome)]
1) Pyruvate <=> (S)-2-Acetolactate. (S)-2-Acetolactate + CO2 <=> 2 Pyruvate (R00226, EC 2.2.1.6). Catalysed by acetolactate synthase I/II/III large subunit: BSEPE_0482, BSEPE_0565; acetolactate synthase I/III small subunit: ilvH (BSEPE_0566).
2) (S)-2-Acetolactate <=> 3-Hydroxy-3-methyl-2-oxobutanoic acid (R05071, EC 1.1.1.86). Catalysed by ketol-acid reductoisomerase: ilvC (BSEPE_0567).
3) 3-Hydroxy-3-methyl-2-oxobutanoic acid => (R)-2,3-Dihydroxy-3-methylbutanoate. (R)-2,3-Dihydroxy-3-methylbutanoate + NADP+ <=> 3-Hydroxy-3-methyl-2-oxobutanoic acid + NADPH + H+ (R04440, EC 1.1.1.86). Catalysed by ketol-acid reductoisomerase: ilvC.
* Alternative to steps 2-3: (S)-2-Acetolactate => (R)-2,3-Dihydroxy-3-methylbutanoate. (R)-2,3-Dihydroxy-3-methylbutanoate + NADP+ <=> (S)-2-Acetolactate + NADPH + H+ (R04439, EC 1.1.1.86). Catalysed by ketol-acid reductoisomerase: ilvC.
4) (R)-2,3-Dihydroxy-3-methylbutanoate <=> 3-Methyl-2-oxobutanoic acid. (R)-2,3-Dihydroxy-3-methylbutanoate <=> 3-Methyl-2-oxobutanoic acid + H2O (R04441, EC 4.2.1.9). Catalysed by dihydroxy-acid dehydratase: ilvD (BSEPE_0973).
5) 3-Methyl-2-oxobutanoic acid <=> L-Valine. L-Valine + 2-Oxoglutarate <=> 3-Methyl-2-oxobutanoic acid + L-Glutamate (R01214, EC 2.6.1.42). Catalysed by branched-chain amino acid aminotransferase: ilvE (BSEPE_0849).
6) New starting compound: 2-Oxobutanoate <=> (S)-2-Aceto-2-hydroxybutanoate. Pyruvate + 2-Oxobutanoate <=> (S)-2-Aceto-2-hydroxybutanoate + CO2 (R08648, EC 2.2.1.6). Catalysed by acetolactate synthase I/II/III large subunit: BSEPE_0482, BSEPE_0565; acetolactate synthase I/III small subunit: ilvH.
7) (S)-2-Aceto-2-hydroxybutanoate <=> (R)-3-Hydroxy-3-methyl-2-oxopentanoate (R05069, EC 1.1.1.86). Catalysed by ketol-acid reductoisomerase: ilvC.
8) (R)-3-Hydroxy-3-methyl-2-oxopentanoate => (R)-2,3-Dihydroxy-3-methylpentanoate. (R)-2,3-Dihydroxy-3-methylpentanoate + NADP+ <=> (R)-3-Hydroxy-3-methyl-2-oxopentanoate + NADPH + H+ (R05068, EC 1.1.1.86). Catalysed by ketol-acid reductoisomerase: ilvC.
9) (R)-2,3-Dihydroxy-3-methylpentanoate <=> (S)-3-Methyl-2-oxopentanoic acid. (R)-2,3-Dihydroxy-3-methylpentanoate <=> (S)-3-Methyl-2-oxopentanoic acid + H2O (R05070, EC 4.2.1.9). Catalysed by dihydroxy-acid dehydratase: ilvD.
10) (S)-3-Methyl-2-oxopentanoic acid <=> L-Isoleucine. L-Isoleucine + 2-Oxoglutarate <=> (S)-3-Methyl-2-oxopentanoic acid + L-Glutamate (R02199, EC 2.6.1.42). Catalysed by branched-chain amino acid aminotransferase: ilvE.

[De novo purine biosynthesis, PRPP + glutamine => IMP (module M00048, complete in this genome)]
1) 5-Phospho-alpha-D-ribose 1-diphosphate + L-Glutamine <=> 5-Phosphoribosylamine. 5-Phosphoribosylamine + Diphosphate + L-Glutamate <=> L-Glutamine + 5-Phospho-alpha-D-ribose 1-diphosphate + H2O (R01072, EC 2.4.2.14). Catalysed by amidophosphoribosyltransferase: purF (BSEPE_0142).
2) 5-Phosphoribosylamine <=> 5'-Phosphoribosylglycinamide. ATP + 5-Phosphoribosylamine + Glycine <=> ADP + Orthophosphate + 5'-Phosphoribosylglycinamide (R04144, EC 6.3.4.13). Catalysed by phosphoribosylamine---glycine ligase: purD (BSEPE_0075).
3) 5'-Phosphoribosylglycinamide <=> 5'-Phosphoribosyl-N-formylglycinamide. 10-Formyltetrahydrofolate + 5'-Phosphoribosylglycinamide <=> Tetrahydrofolate + 5'-Phosphoribosyl-N-formylglycinamide (R04325, EC 2.1.2.2). Catalysed by phosphoribosylglycinamide formyltransferase 1: purN (BSEPE_0386).
4) 5'-Phosphoribosyl-N-formylglycinamide <=> 2-(Formamido)-N1-(5'-phosphoribosyl)acetamidine. ATP + 5'-Phosphoribosyl-N-formylglycinamide + L-Glutamine + H2O <=> ADP + Orthophosphate + 2-(Formamido)-N1-(5'-phosphoribosyl)acetamidine + L-Glutamate (R04463, EC 6.3.5.3). Catalysed by phosphoribosylformylglycinamidine synthase: BSEPE_0993.
5) 2-(Formamido)-N1-(5'-phosphoribosyl)acetamidine <=> Aminoimidazole ribotide. ATP + 2-(Formamido)-N1-(5'-phosphoribosyl)acetamidine <=> ADP + Orthophosphate + Aminoimidazole ribotide (R04208, EC 6.3.3.1). Catalysed by phosphoribosylformylglycinamidine cyclo-ligase: purM (BSEPE_0387).
6) Aminoimidazole ribotide <=> 5-Carboxyamino-1-(5-phospho-D-ribosyl)imidazole. ATP + Aminoimidazole ribotide + HCO3- <=> ADP + Orthophosphate + 5-Carboxyamino-1-(5-phospho-D-ribosyl)imidazole (R07404, EC 6.3.4.18). Catalysed by 5-(carboxyamino)imidazole ribonucleotide synthase: purK (BSEPE_1224).
7) 5-Carboxyamino-1-(5-phospho-D-ribosyl)imidazole <=> 1-(5-Phospho-D-ribosyl)-5-amino-4-imidazolecarboxylate (R07405, EC 5.4.99.18). Catalysed by 5-(carboxyamino)imidazole ribonucleotide mutase: purE (BSEPE_1223).
8) 1-(5-Phospho-D-ribosyl)-5-amino-4-imidazolecarboxylate <=> 1-(5'-Phosphoribosyl)-5-amino-4-(N-succinocarboxamide)-imidazole. ATP + 1-(5-Phospho-D-ribosyl)-5-amino-4-imidazolecarboxylate + L-Aspartate <=> ADP + Orthophosphate + 1-(5'-Phosphoribosyl)-5-amino-4-(N-succinocarboxamide)-imidazole (R04591, EC 6.3.2.6). Catalysed by phosphoribosylaminoimidazole-succinocarboxamide synthase: purC (BSEPE_0029).
9) 1-(5'-Phosphoribosyl)-5-amino-4-(N-succinocarboxamide)-imidazole <=> 1-(5'-Phosphoribosyl)-5-amino-4-imidazolecarboxamide. 1-(5'-Phosphoribosyl)-5-amino-4-(N-succinocarboxamide)-imidazole <=> Fumarate + 1-(5'-Phosphoribosyl)-5-amino-4-imidazolecarboxamide (R04559, EC 4.3.2.2). Catalysed by adenylosuccinate lyase: purB (BSEPE_1427).
10) 1-(5'-Phosphoribosyl)-5-amino-4-imidazolecarboxamide <=> 1-(5'-Phosphoribosyl)-5-formamido-4-imidazolecarboxamide. 10-Formyltetrahydrofolate + 1-(5'-Phosphoribosyl)-5-amino-4-imidazolecarboxamide <=> Tetrahydrofolate + 1-(5'-Phosphoribosyl)-5-formamido-4-imidazolecarboxamide (R04560, EC 2.1.2.3). Catalysed by phosphoribosylaminoimidazolecarboxamide formyltransferase / IMP cyclohydrolase: purH (BSEPE_0151).
11) 1-(5'-Phosphoribosyl)-5-formamido-4-imidazolecarboxamide <=> IMP. IMP + H2O <=> 1-(5'-Phosphoribosyl)-5-formamido-4-imidazolecarboxamide (R01127, EC 3.5.4.10). Catalysed by phosphoribosylaminoimidazolecarboxamide formyltransferase / IMP cyclohydrolase: purH.

[Lysine biosynthesis, succinyl-DAP pathway, aspartate => lysine (module M00016, complete in this genome)]
1) L-Aspartate <=> 4-Phospho-L-aspartate. ATP + L-Aspartate <=> ADP + 4-Phospho-L-aspartate (R00480, EC 2.7.2.4). Catalysed by aspartate kinase: lysC (BSEPE_0848).
2) 4-Phospho-L-aspartate <=> L-Aspartate 4-semialdehyde. L-Aspartate 4-semialdehyde + Orthophosphate + NADP+ <=> 4-Phospho-L-aspartate + NADPH + H+ (R02291, EC 1.2.1.11). Catalysed by aspartate-semialdehyde dehydrogenase: asd (BSEPE_0182).
3) L-Aspartate 4-semialdehyde <=> (2S,4S)-4-Hydroxy-2,3,4,5-tetrahydrodipicolinate. L-Aspartate 4-semialdehyde + Pyruvate <=> (2S,4S)-4-Hydroxy-2,3,4,5-tetrahydrodipicolinate + H2O (R10147, EC 4.3.3.7). Catalysed by 4-hydroxy-tetrahydrodipicolinate synthase: dapA (BSEPE_0401).
4) (2S,4S)-4-Hydroxy-2,3,4,5-tetrahydrodipicolinate <=> 2,3,4,5-Tetrahydrodipicolinate. 2,3,4,5-Tetrahydrodipicolinate + NAD+ + H2O <=> (2S,4S)-4-Hydroxy-2,3,4,5-tetrahydrodipicolinate + NADH + H+ (R04198, EC 1.17.1.8). Catalysed by 4-hydroxy-tetrahydrodipicolinate reductase: dapB (BSEPE_1207). Alternatively: 2,3,4,5-Tetrahydrodipicolinate + NADP+ + H2O <=> (2S,4S)-4-Hydroxy-2,3,4,5-tetrahydrodipicolinate + NADPH + H+ (R04199, EC 1.17.1.8). Catalysed by 4-hydroxy-tetrahydrodipicolinate reductase: dapB.
5) 2,3,4,5-Tetrahydrodipicolinate <=> N-Succinyl-2-L-amino-6-oxoheptanedioate. Succinyl-CoA + 2,3,4,5-Tetrahydrodipicolinate + H2O <=> CoA + N-Succinyl-2-L-amino-6-oxoheptanedioate (R04365, EC 2.3.1.117). Catalysed by 2,3,4,5-tetrahydropyridine-2,6-dicarboxylate N-succinyltransferase: dapD (BSEPE_0109).
6) N-Succinyl-2-L-amino-6-oxoheptanedioate <=> N-Succinyl-LL-2,6-diaminoheptanedioate. N-Succinyl-LL-2,6-diaminoheptanedioate + 2-Oxoglutarate <=> N-Succinyl-2-L-amino-6-oxoheptanedioate + L-Glutamate (R04475, EC 2.6.1.17). Catalysed by acetylornithine/N-succinyldiaminopimelate aminotransferase: argD (BSEPE_0822).
7) N-Succinyl-LL-2,6-diaminoheptanedioate <=> LL-2,6-Diaminoheptanedioate. N-Succinyl-LL-2,6-diaminoheptanedioate + H2O <=> Succinate + LL-2,6-Diaminoheptanedioate (R02734, EC 3.5.1.18). Catalysed by succinyl-diaminopimelate desuccinylase: dapE (BSEPE_0397).
8) LL-2,6-Diaminoheptanedioate <=> meso-2,6-Diaminoheptanedioate (R02735, EC 5.1.1.7). Catalysed by diaminopimelate epimerase: dapF (BSEPE_0898).
9) meso-2,6-Diaminoheptanedioate <=> L-Lysine. meso-2,6-Diaminoheptanedioate <=> L-Lysine + CO2 (R00451, EC 4.1.1.20). Catalysed by diaminopimelate decarboxylase: lysA (BSEPE_1369).

[Pimeloyl-ACP biosynthesis, BioC-BioH pathway, malonyl-ACP => pimeloyl-ACP (module M00572, complete in this genome)]
1) Malonyl-[acyl-carrier protein] <=> Malonyl-[acp] methyl ester. S-Adenosyl-L-methionine + Malonyl-[acyl-carrier protein] <=> S-Adenosyl-L-homocysteine + Malonyl-[acp] methyl ester (R09543, EC 2.1.1.197). Catalysed by malonyl-CoA O-methyltransferase: bioC (BSEPE_0377).
2) Malonyl-[acp] methyl ester <=> 3-Ketoglutaryl-[acp] methyl ester. Malonyl-[acp] methyl ester + Malonyl-[acyl-carrier protein] <=> 3-Ketoglutaryl-[acp] methyl ester + CO2 + Acyl-carrier protein (R10115, EC 2.3.1.179, 2.3.1.41). Catalysed by 3-oxoacyl-[acyl-carrier-protein] synthase I: BSEPE_0137, BSEPE_1340; 3-oxoacyl-[acyl-carrier-protein] synthase II: fabF.
3) 3-Ketoglutaryl-[acp] methyl ester <=> 3-Hydroxyglutaryl-[acp] methyl ester. 3-Ketoglutaryl-[acp] methyl ester + NADPH + H+ <=> 3-Hydroxyglutaryl-[acp] methyl ester + NADP+ (R10116, EC 1.1.1.100). Catalysed by 3-oxoacyl-[acyl-carrier protein] reductase: BSEPE_1291, BSEPE_1337.
4) 3-Hydroxyglutaryl-[acp] methyl ester <=> Enoylglutaryl-[acp] methyl ester. 3-Hydroxyglutaryl-[acp] methyl ester <=> Enoylglutaryl-[acp] methyl ester + H2O (R10117, EC 4.2.1.59). Catalysed by 3-hydroxyacyl-[acyl-carrier-protein] dehydratase: BSEPE_0902.
5) Enoylglutaryl-[acp] methyl ester <=> Glutaryl-[acp] methyl ester. Enoylglutaryl-[acp] methyl ester + NADPH + H+ <=> Glutaryl-[acp] methyl ester + NADP+ (R10118, EC 1.3.1.10). Catalysed by enoyl-[acyl-carrier protein] reductase I: fabI.
6) Glutaryl-[acp] methyl ester <=> 3-Ketopimeloyl-[acp] methyl ester. Glutaryl-[acp] methyl ester + Malonyl-[acyl-carrier protein] <=> 3-Ketopimeloyl-[acp] methyl ester + CO2 + Acyl-carrier protein (R10119, EC 2.3.1.179, 2.3.1.41). Catalysed by 3-oxoacyl-[acyl-carrier-protein] synthase I: BSEPE_0137, BSEPE_1340; 3-oxoacyl-[acyl-carrier-protein] synthase II: fabF.
7) 3-Ketopimeloyl-[acp] methyl ester <=> 3-Hydroxypimeloyl-[acp] methyl ester. 3-Ketopimeloyl-[acp] methyl ester + NADPH + H+ <=> 3-Hydroxypimeloyl-[acp] methyl ester + NADP+ (R10120, EC 1.1.1.100). Catalysed by 3-oxoacyl-[acyl-carrier protein] reductase: BSEPE_1291, BSEPE_1337.
8) 3-Hydroxypimeloyl-[acp] methyl ester <=> Enoylpimeloyl-[acp] methyl ester. 3-Hydroxypimeloyl-[acp] methyl ester <=> Enoylpimeloyl-[acp] methyl ester + H2O (R10121, EC 4.2.1.59). Catalysed by 3-hydroxyacyl-[acyl-carrier-protein] dehydratase: BSEPE_0902.
9) Enoylpimeloyl-[acp] methyl ester <=> Pimeloyl-[acyl-carrier protein] methyl ester. Enoylpimeloyl-[acp] methyl ester + NADPH + H+ <=> Pimeloyl-[acyl-carrier protein] methyl ester + NADP+ (R10122, EC 1.3.1.10). Catalysed by enoyl-[acyl-carrier protein] reductase I: fabI.
10) Pimeloyl-[acyl-carrier protein] methyl ester <=> Pimeloyl-[acyl-carrier protein]. Pimeloyl-[acyl-carrier protein] methyl ester + H2O <=> Pimeloyl-[acyl-carrier protein] + Methanol (R09725, EC 3.1.1.85). Catalysed by pimeloyl-[acyl-carrier protein] methyl ester esterase: bioH (BSEPE_1222).

[Histidine biosynthesis, PRPP => histidine (module M00026, complete in this genome)]
1) 5-Phospho-alpha-D-ribose 1-diphosphate <=> 1-(5-Phospho-D-ribosyl)-ATP. 1-(5-Phospho-D-ribosyl)-ATP + Diphosphate <=> ATP + 5-Phospho-alpha-D-ribose 1-diphosphate (R01071, EC 2.4.2.17). Catalysed by ATP phosphoribosyltransferase: hisG (BSEPE_0808); ATP phosphoribosyltransferase regulatory subunit: hisZ (BSEPE_0742).
2) 1-(5-Phospho-D-ribosyl)-ATP <=> Phosphoribosyl-AMP. 1-(5-Phospho-D-ribosyl)-ATP + H2O <=> Phosphoribosyl-AMP + Diphosphate (R04035, EC 3.6.1.31). Catalysed by phosphoribosyl-ATP pyrophosphohydrolase: hisE (BSEPE_0410).
3) Phosphoribosyl-AMP <=> 5-(5-Phospho-D-ribosylaminoformimino)-1-(5-phosphoribosyl)-imidazole-4-carboxamide. Phosphoribosyl-AMP + H2O <=> 5-(5-Phospho-D-ribosylaminoformimino)-1-(5-phosphoribosyl)-imidazole-4-carboxamide (R04037, EC 3.5.4.19). Catalysed by phosphoribosyl-AMP cyclohydrolase: hisI (BSEPE_0411).
4) 5-(5-Phospho-D-ribosylaminoformimino)-1-(5-phosphoribosyl)-imidazole-4-carboxamide <=> N-(5'-Phospho-D-1'-ribulosylformimino)-5-amino-1-(5''-phospho-D-ribosyl)-4-imidazolecarboxamide (R04640, EC 5.3.1.16). Catalysed by phosphoribosylformimino-5-aminoimidazole carboxamide ribotide isomerase: hisA (BSEPE_1444).
5) N-(5'-Phospho-D-1'-ribulosylformimino)-5-amino-1-(5''-phospho-D-ribosyl)-4-imidazolecarboxamide <=> D-erythro-1-(Imidazol-4-yl)glycerol 3-phosphate. N-(5'-Phospho-D-1'-ribulosylformimino)-5-amino-1-(5''-phospho-D-ribosyl)-4-imidazolecarboxamide + L-Glutamine <=> D-erythro-1-(Imidazol-4-yl)glycerol 3-phosphate + 1-(5'-Phosphoribosyl)-5-amino-4-imidazolecarboxamide + L-Glutamate (R04558, EC 4.3.2.10). Catalysed by imidazole glycerol-phosphate synthase subunit HisF: hisF (BSEPE_0037); imidazole glycerol-phosphate synthase subunit HisH: hisH (BSEPE_0185).
6) D-erythro-1-(Imidazol-4-yl)glycerol 3-phosphate <=> 3-(Imidazol-4-yl)-2-oxopropyl phosphate. D-erythro-1-(Imidazol-4-yl)glycerol 3-phosphate <=> 3-(Imidazol-4-yl)-2-oxopropyl phosphate + H2O (R03457, EC 4.2.1.19). Catalysed by imidazoleglycerol-phosphate dehydratase: hisB (BSEPE_0184).
7) 3-(Imidazol-4-yl)-2-oxopropyl phosphate <=> L-Histidinol phosphate. L-Histidinol phosphate + 2-Oxoglutarate <=> 3-(Imidazol-4-yl)-2-oxopropyl phosphate + L-Glutamate (R03243, EC 2.6.1.9). Catalysed by histidinol-phosphate aminotransferase: BSEPE_0177, BSEPE_0771.
8) L-Histidinol phosphate <=> L-Histidinol. Reaction R03013. No gene is listed for this step.
9) L-Histidinol <=> L-Histidinal. L-Histidinol + NAD+ <=> L-Histidinal + NADH + H+ (R03012, EC 1.1.1.23). Catalysed by histidinol dehydrogenase: hisD (BSEPE_0807).
10) L-Histidinal <=> L-Histidine. L-Histidinal + H2O + NAD+ <=> L-Histidine + NADH + H+ (R01163, EC 1.1.1.23). Catalysed by histidinol dehydrogenase: hisD.

[Heme biosynthesis, plants and bacteria, glutamate => heme (module M00121, complete in this genome)]
1) L-Glutamate <=> L-Glutamyl-tRNA(Glu). tRNA(Glu) + L-Glutamate + ATP <=> L-Glutamyl-tRNA(Glu) + Diphosphate + AMP (R05578, EC 6.1.1.17). Catalysed by glutamyl-tRNA synthetase: gltX (BSEPE_0552).
2) L-Glutamyl-tRNA(Glu) <=> (S)-4-Amino-5-oxopentanoate. L-Glutamyl-tRNA(Glu) + NADPH + H+ <=> (S)-4-Amino-5-oxopentanoate + tRNA(Glu) + NADP+ (R04109, EC 1.2.1.70). Catalysed by glutamyl-tRNA reductase: hemA (BSEPE_1079).
3) (S)-4-Amino-5-oxopentanoate <=> 5-Aminolevulinate. 5-Aminolevulinate <=> (S)-4-Amino-5-oxopentanoate (R02272, EC 5.4.3.8). Catalysed by glutamate-1-semialdehyde 2,1-aminomutase: hemL (BSEPE_0341).
4) 5-Aminolevulinate <=> Porphobilinogen. 2 5-Aminolevulinate <=> Porphobilinogen + 2 H2O (R00036, EC 4.2.1.24). Catalysed by porphobilinogen synthase: hemB (BSEPE_0976).
5) Porphobilinogen <=> Hydroxymethylbilane. 4 Porphobilinogen + H2O <=> Hydroxymethylbilane + 4 Ammonia (R00084, EC 2.5.1.61). Catalysed by hydroxymethylbilane synthase: hemC (BSEPE_1147).
6) Hydroxymethylbilane <=> Uroporphyrinogen III. Hydroxymethylbilane <=> Uroporphyrinogen III + H2O (R03165, EC 4.2.1.75). Catalysed by uroporphyrinogen-III synthase: hemD (BSEPE_1244).
7) Uroporphyrinogen III <=> Coproporphyrinogen III. Uroporphyrinogen III <=> Coproporphyrinogen III + 4 CO2 (R03197, EC 4.1.1.37). Catalysed by uroporphyrinogen decarboxylase: hemE (BSEPE_1509).
8) Coproporphyrinogen III <=> Protoporphyrinogen IX. Coproporphyrinogen III + Oxygen <=> Protoporphyrinogen IX + 2 CO2 + 2 H2O (R03220, EC 1.3.3.3). Catalysed by coproporphyrinogen III oxidase: hemF (BSEPE_0959).
9) Protoporphyrinogen IX <=> Protoporphyrin. Reaction R03222 or R09489 or R12605. No gene is listed for this step.
10) Protoporphyrin <=> Heme. Protoporphyrin + Fe2+ <=> Heme + 2 H+ (R00310, EC 4.98.1.1). Catalysed by protoporphyrin/coproporphyrin ferrochelatase: hemH (BSEPE_0869).

[Siroheme biosynthesis, glutamyl-tRNA => siroheme (module M00846, complete in this genome)]
1) L-Glutamyl-tRNA(Glu) <=> (S)-4-Amino-5-oxopentanoate. Reaction R04109 (hemA), as in step 2 of module M00121.
2) (S)-4-Amino-5-oxopentanoate <=> 5-Aminolevulinate. Reaction R02272 (hemL), as in step 3 of module M00121.
3) 5-Aminolevulinate <=> Porphobilinogen. Reaction R00036 (hemB), as in step 4 of module M00121.
4) Porphobilinogen <=> Hydroxymethylbilane. Reaction R00084 (hemC), as in step 5 of module M00121.
5) Hydroxymethylbilane <=> Uroporphyrinogen III. Reaction R03165 (hemD), as in step 6 of module M00121.
6) Uroporphyrinogen III <=> Precorrin 2. 2 S-Adenosyl-L-methionine + Uroporphyrinogen III <=> 2 S-Adenosyl-L-homocysteine + Precorrin 2 (R03194, EC 2.1.1.107). Catalysed by uroporphyrin-III C-methyltransferase / precorrin-2 dehydrogenase / sirohydrochlorin ferrochelatase: cysG (BSEPE_0391).
7) Precorrin 2 <=> Sirohydrochlorin. Precorrin 2 + NAD+ <=> Sirohydrochlorin + NADH + H+ (R03947, EC 1.3.1.76). Catalysed by uroporphyrin-III C-methyltransferase / precorrin-2 dehydrogenase / sirohydrochlorin ferrochelatase: cysG.
8) Sirohydrochlorin <=> Siroheme. Siroheme + 2 H+ <=> Fe2+ + Sirohydrochlorin (R02864, EC 4.99.1.4). Catalysed by uroporphyrin-III C-methyltransferase / precorrin-2 dehydrogenase / sirohydrochlorin ferrochelatase: cysG.

[PreQ1 biosynthesis, GTP => 7-Aminomethyl-7-deazaguanine (module M00988, complete in this genome)]
1) GTP <=> Formamidopyrimidine nucleoside triphosphate. GTP + H2O <=> Formamidopyrimidine nucleoside triphosphate (R00428, EC 3.5.4.16). Catalysed by GTP cyclohydrolase IB: BSEPE_1181.
2) Formamidopyrimidine nucleoside triphosphate <=> 2,5-Diaminopyrimidine nucleoside triphosphate. Formamidopyrimidine nucleoside triphosphate + H2O <=> 2,5-Diaminopyrimidine nucleoside triphosphate + Formate (R05046, EC 3.5.4.16). Catalysed by GTP cyclohydrolase IB: BSEPE_1181.
3) 2,5-Diaminopyrimidine nucleoside triphosphate <=> 2,5-Diamino-6-(5'-triphosphoryl-3',4'-trihydroxy-2'-oxopentyl)-amino-4-oxopyrimidine (R05048, EC 3.5.4.16). Catalysed by GTP cyclohydrolase IB: BSEPE_1181.
4) 2,5-Diamino-6-(5'-triphosphoryl-3',4'-trihydroxy-2'-oxopentyl)-amino-4-oxopyrimidine <=> 7,8-Dihydroneopterin 3'-triphosphate. 7,8-Dihydroneopterin 3'-triphosphate + H2O <=> 2,5-Diamino-6-(5'-triphosphoryl-3',4'-trihydroxy-2'-oxopentyl)-amino-4-oxopyrimidine (R04639, EC 3.5.4.16). Catalysed by GTP cyclohydrolase IB: BSEPE_1181.
5) 7,8-Dihydroneopterin 3'-triphosphate <=> 6-Carboxy-5,6,7,8-tetrahydropterin. 7,8-Dihydroneopterin 3'-triphosphate + H2O <=> 6-Carboxy-5,6,7,8-tetrahydropterin + Acetaldehyde + Triphosphate (R09959, EC 4.1.2.50). Catalysed by 6-pyruvoyltetrahydropterin/6-carboxytetrahydropterin synthase: queD (BSEPE_1182).
6) 6-Carboxy-5,6,7,8-tetrahydropterin <=> 7-Carboxy-7-carbaguanine. 6-Carboxy-5,6,7,8-tetrahydropterin <=> 7-Carboxy-7-carbaguanine + Ammonia (R10002, EC 4.3.99.3). Catalysed by 7-carboxy-7-deazaguanine synthase: queE (BSEPE_0714).
7) 7-Carboxy-7-carbaguanine <=> 7-Cyano-7-carbaguanine. 2 ATP + Ammonia + 7-Carboxy-7-carbaguanine <=> 2 AMP + 2 Diphosphate + 7-Cyano-7-carbaguanine (R09978, EC 6.3.4.20). Catalysed by 7-cyano-7-deazaguanine synthase: queC (BSEPE_0911).
8) 7-Cyano-7-carbaguanine <=> 7-Aminomethyl-7-carbaguanine. 7-Aminomethyl-7-carbaguanine + 2 NADP+ <=> 7-Cyano-7-carbaguanine + 2 NADPH + 2 H+ (R07605, EC 1.7.1.13). Catalysed by 7-cyano-7-deazaguanine reductase: queF (BSEPE_0728).
